CoA synthesis in Proteus mirabilis ATCC 29906
Subsystem of AGORA 1.03 Proteus mirabilis ATCC 29906, a genome-scale metabolic model of Proteus mirabilis ATCC 29906. It holds 13 reactions and 13 genes.

1. ATP:Pantothenate 4-Phosphotransferase
   ATP + pantetheine <=> ADP + H+ + Pantetheine 4-phosphate  (cytosol)
   Genes: g.2021.peg.2118

2. Phosphopantetheine Adenylyltransferase (Ec 2.7.7.3)
   ATP + H+ + Pantetheine 4-phosphate => Dephospho-CoA + Diphosphate  (cytosol)
   Genes: 525369.4.peg.3043

3. Dephospho Coenzyme A Kinase, EC 2.7.1.24
   ATP + Dephospho-CoA => ADP + CoA + H+  (cytosol)
   Genes: 525369.4.peg.956

4. 2 dehydropantoate formaldehyde lyase 3 methyl 2 oxobutanoate forming
   2-Dehydropantoate <=> 3-methyl-2-oxobutanoate + formaldehyde  (cytosol)
   Genes: g.2021.peg.2817

5. 3-methyl-2-oxobutanoate hydroxymethyltransferase, EC 2.1.2.11
   3-methyl-2-oxobutanoate + H2O + 5,10-Methylenetetrahydrofolate => 2-Dehydropantoate + 5,6,7,8-Tetrahydrofolate  (cytosol)
   Genes: 525369.4.peg.1817

6. 2 dehydropantoate 2 reductase
   2-Dehydropantoate + H+ + NADPH <=> NADP+ + (R)-Pantoate  (cytosol)
   Genes: 525369.4.peg.1909

7. pantothenate synthase, EC 6.3.2.1
   beta-alanine + ATP + (R)-Pantoate => AMP + H+ + (R)-Pantothenate + Diphosphate  (cytosol)
   Genes: 525369.4.peg.1818

8. Pantothenate Kinase, EC 2.7.1.33
   ATP + (R)-Pantothenate => D-4-Phosphopantothenate + ADP + H+  (cytosol)
   Genes: 525369.4.peg.3452

9. Phosphopantothenate-Cysteine Ligase, EC 6.3.2, 6.3.2.5
   D-4-Phosphopantothenate + ATP + L-cysteine => N-((R)-4-Phosphopantothenoyl)-L-cysteine + AMP + H+ + Diphosphate  (cytosol)
   Genes: 525369.4.peg.3055

10. Phosphopantothenoylcysteine Decarboxylase, EC 4.1.1.36
   N-((R)-4-Phosphopantothenoyl)-L-cysteine + H+ => CO2 + Pantetheine 4-phosphate  (cytosol)
   Genes: 525369.4.peg.3055

11. (R)-4-Phosphopantothenate:L-Cysteine Ligase Ec:6.3.2.5
   D-4-Phosphopantothenate + CTP + L-cysteine => N-((R)-4-Phosphopantothenoyl)-L-cysteine + CMP + H+ + Diphosphate  (cytosol)
   Genes: g.2021.peg.2353

12. acyl-carrier protein synthase, EC 2.7.8.7
   apoprotein + CoA => acyl carrier protein + H+ + adenosine 3,5-bismonophosphate(4-)  (cytosol)
   Genes: g.2021.peg.2699 or g.2021.peg.3451

13. [acyl-carrier-protein] phosphodiesterase, EC 3.1.4.14
   acyl carrier protein + H2O => apoprotein + H+ + Pantetheine 4-phosphate  (cytosol)
   Genes: g.2021.peg.1293